ecModel_batch (SysBioChalmers/EnzymeConstrained_humanModels): Fatty acid activation (cytosolic) (part 2 of 3)
Organism: Homo sapiens
587 reactions and 5 genes.

reaction | equation | compartment | EC | gene rule | PMID
(reversible) (No2) | 0.0095785 prot_Q96GR2 [extracellular] + pmet_HMR_0279_REV [cytosol] → AMP [cytosol] + nonadecanoyl-CoA [cytosol] + PPi [cytosol] | several | - | ACSBG1 | -
(reversible) (No3) | 0.0095785 prot_O95573 [extracellular] + pmet_HMR_0279_REV [cytosol] → AMP [cytosol] + nonadecanoyl-CoA [cytosol] + PPi [cytosol] | several | - | ACSL3 | -
(reversible) (No4) | 0.0095785 prot_P33121 [extracellular] + pmet_HMR_0279_REV [cytosol] → AMP [cytosol] + nonadecanoyl-CoA [cytosol] + PPi [cytosol] | several | - | ACSL1 | -
(No2) | 0.00023148 prot_Q96GR2 [extracellular] + pmet_HMR_0279 [cytosol] → ATP [cytosol] + CoA [cytosol] + nonadecylic acid [cytosol] | several | - | ACSBG1 | -
(No3) | 0.00023148 prot_O95573 [extracellular] + pmet_HMR_0279 [cytosol] → ATP [cytosol] + CoA [cytosol] + nonadecylic acid [cytosol] | several | - | ACSL3 | -
(No4) | 0.00023148 prot_P33121 [extracellular] + pmet_HMR_0279 [cytosol] → ATP [cytosol] + CoA [cytosol] + nonadecylic acid [cytosol] | several | - | ACSL1 | -
(arm) | AMP + eicosanoyl-CoA + PPi → pmet_HMR_0283 | cytosol | - | ACSL4 or ACSBG1 or ACSL3 or ACSL1 | -
(No1) | 0.00023148 prot_O60488 [extracellular] + pmet_HMR_0283 [cytosol] → ATP [cytosol] + CoA [cytosol] + eicosanoate [cytosol] | several | - | ACSL4 | -
(reversible) (arm) | ATP + CoA + eicosanoate → pmet_HMR_0283_REV | cytosol | - | ACSL4 or ACSBG1 or ACSL3 or ACSL1 | -
(reversible) (No1) | 0.0095785 prot_O60488 [extracellular] + pmet_HMR_0283_REV [cytosol] → AMP [cytosol] + eicosanoyl-CoA [cytosol] + PPi [cytosol] | several | - | ACSL4 | -
(reversible) (No2) | 0.0095785 prot_Q96GR2 [extracellular] + pmet_HMR_0283_REV [cytosol] → AMP [cytosol] + eicosanoyl-CoA [cytosol] + PPi [cytosol] | several | - | ACSBG1 | -
(reversible) (No3) | 0.0095785 prot_O95573 [extracellular] + pmet_HMR_0283_REV [cytosol] → AMP [cytosol] + eicosanoyl-CoA [cytosol] + PPi [cytosol] | several | - | ACSL3 | -
(reversible) (No4) | 0.0095785 prot_P33121 [extracellular] + pmet_HMR_0283_REV [cytosol] → AMP [cytosol] + eicosanoyl-CoA [cytosol] + PPi [cytosol] | several | - | ACSL1 | -
(No2) | 0.00023148 prot_Q96GR2 [extracellular] + pmet_HMR_0283 [cytosol] → ATP [cytosol] + CoA [cytosol] + eicosanoate [cytosol] | several | - | ACSBG1 | -
(No3) | 0.00023148 prot_O95573 [extracellular] + pmet_HMR_0283 [cytosol] → ATP [cytosol] + CoA [cytosol] + eicosanoate [cytosol] | several | - | ACSL3 | -
(No4) | 0.00023148 prot_P33121 [extracellular] + pmet_HMR_0283 [cytosol] → ATP [cytosol] + CoA [cytosol] + eicosanoate [cytosol] | several | - | ACSL1 | -
(arm) | (13Z)-eicosenoic acid + ATP + CoA → pmet_HMR_0289 | cytosol | - | ACSL4 or ACSBG1 or ACSL3 or ACSL1 | -
(No1) | 0.0095785 prot_O60488 [extracellular] + pmet_HMR_0289 [cytosol] → (13Z)-eicosenoyl-CoA [cytosol] + AMP [cytosol] + PPi [cytosol] | several | - | ACSL4 | -
(reversible) (arm) | (13Z)-eicosenoyl-CoA + AMP + PPi → pmet_HMR_0289_REV | cytosol | - | ACSL4 or ACSBG1 or ACSL3 or ACSL1 | -
(reversible) (No1) | 0.00023148 prot_O60488 [extracellular] + pmet_HMR_0289_REV [cytosol] → (13Z)-eicosenoic acid [cytosol] + ATP [cytosol] + CoA [cytosol] | several | - | ACSL4 | -
(reversible) (No2) | 0.00023148 prot_Q96GR2 [extracellular] + pmet_HMR_0289_REV [cytosol] → (13Z)-eicosenoic acid [cytosol] + ATP [cytosol] + CoA [cytosol] | several | - | ACSBG1 | -
(reversible) (No3) | 0.00023148 prot_O95573 [extracellular] + pmet_HMR_0289_REV [cytosol] → (13Z)-eicosenoic acid [cytosol] + ATP [cytosol] + CoA [cytosol] | several | - | ACSL3 | -
(reversible) (No4) | 0.00023148 prot_P33121 [extracellular] + pmet_HMR_0289_REV [cytosol] → (13Z)-eicosenoic acid [cytosol] + ATP [cytosol] + CoA [cytosol] | several | - | ACSL1 | -
(No2) | 0.0095785 prot_Q96GR2 [extracellular] + pmet_HMR_0289 [cytosol] → (13Z)-eicosenoyl-CoA [cytosol] + AMP [cytosol] + PPi [cytosol] | several | - | ACSBG1 | -
(No3) | 0.0095785 prot_O95573 [extracellular] + pmet_HMR_0289 [cytosol] → (13Z)-eicosenoyl-CoA [cytosol] + AMP [cytosol] + PPi [cytosol] | several | - | ACSL3 | -
(No4) | 0.0095785 prot_P33121 [extracellular] + pmet_HMR_0289 [cytosol] → (13Z)-eicosenoyl-CoA [cytosol] + AMP [cytosol] + PPi [cytosol] | several | - | ACSL1 | -
(arm) | (11Z)-eicosenoyl-CoA + AMP + PPi → pmet_HMR_0293 | cytosol | - | ACSL4 or ACSBG1 or ACSL3 or ACSL1 | -
(No1) | 0.00023148 prot_O60488 [extracellular] + pmet_HMR_0293 [cytosol] → ATP [cytosol] + cis-gondoic acid [cytosol] + CoA [cytosol] | several | - | ACSL4 | -
(reversible) (arm) | ATP + cis-gondoic acid + CoA → pmet_HMR_0293_REV | cytosol | - | ACSL4 or ACSBG1 or ACSL3 or ACSL1 | -
(reversible) (No1) | 0.0095785 prot_O60488 [extracellular] + pmet_HMR_0293_REV [cytosol] → (11Z)-eicosenoyl-CoA [cytosol] + AMP [cytosol] + PPi [cytosol] | several | - | ACSL4 | -
(reversible) (No2) | 0.0095785 prot_Q96GR2 [extracellular] + pmet_HMR_0293_REV [cytosol] → (11Z)-eicosenoyl-CoA [cytosol] + AMP [cytosol] + PPi [cytosol] | several | - | ACSBG1 | -
(reversible) (No3) | 0.0095785 prot_O95573 [extracellular] + pmet_HMR_0293_REV [cytosol] → (11Z)-eicosenoyl-CoA [cytosol] + AMP [cytosol] + PPi [cytosol] | several | - | ACSL3 | -
(reversible) (No4) | 0.0095785 prot_P33121 [extracellular] + pmet_HMR_0293_REV [cytosol] → (11Z)-eicosenoyl-CoA [cytosol] + AMP [cytosol] + PPi [cytosol] | several | - | ACSL1 | -
(No2) | 0.00023148 prot_Q96GR2 [extracellular] + pmet_HMR_0293 [cytosol] → ATP [cytosol] + cis-gondoic acid [cytosol] + CoA [cytosol] | several | - | ACSBG1 | -
(No3) | 0.00023148 prot_O95573 [extracellular] + pmet_HMR_0293 [cytosol] → ATP [cytosol] + cis-gondoic acid [cytosol] + CoA [cytosol] | several | - | ACSL3 | -
(No4) | 0.00023148 prot_P33121 [extracellular] + pmet_HMR_0293 [cytosol] → ATP [cytosol] + cis-gondoic acid [cytosol] + CoA [cytosol] | several | - | ACSL1 | -
(arm) | 9-eicosenoic acid + ATP + CoA → pmet_HMR_0297 | cytosol | - | ACSL4 or ACSBG1 or ACSL3 or ACSL1 | -
(No1) | 0.0095785 prot_O60488 [extracellular] + pmet_HMR_0297 [cytosol] → 9-eicosenoyl-CoA [cytosol] + AMP [cytosol] + PPi [cytosol] | several | - | ACSL4 | -
(reversible) (arm) | 9-eicosenoyl-CoA + AMP + PPi → pmet_HMR_0297_REV | cytosol | - | ACSL4 or ACSBG1 or ACSL3 or ACSL1 | -
(reversible) (No1) | 0.00023148 prot_O60488 [extracellular] + pmet_HMR_0297_REV [cytosol] → 9-eicosenoic acid [cytosol] + ATP [cytosol] + CoA [cytosol] | several | - | ACSL4 | -
(reversible) (No2) | 0.00023148 prot_Q96GR2 [extracellular] + pmet_HMR_0297_REV [cytosol] → 9-eicosenoic acid [cytosol] + ATP [cytosol] + CoA [cytosol] | several | - | ACSBG1 | -
(reversible) (No3) | 0.00023148 prot_O95573 [extracellular] + pmet_HMR_0297_REV [cytosol] → 9-eicosenoic acid [cytosol] + ATP [cytosol] + CoA [cytosol] | several | - | ACSL3 | -
(reversible) (No4) | 0.00023148 prot_P33121 [extracellular] + pmet_HMR_0297_REV [cytosol] → 9-eicosenoic acid [cytosol] + ATP [cytosol] + CoA [cytosol] | several | - | ACSL1 | -
(No2) | 0.0095785 prot_Q96GR2 [extracellular] + pmet_HMR_0297 [cytosol] → 9-eicosenoyl-CoA [cytosol] + AMP [cytosol] + PPi [cytosol] | several | - | ACSBG1 | -
(No3) | 0.0095785 prot_O95573 [extracellular] + pmet_HMR_0297 [cytosol] → 9-eicosenoyl-CoA [cytosol] + AMP [cytosol] + PPi [cytosol] | several | - | ACSL3 | -
(No4) | 0.0095785 prot_P33121 [extracellular] + pmet_HMR_0297 [cytosol] → 9-eicosenoyl-CoA [cytosol] + AMP [cytosol] + PPi [cytosol] | several | - | ACSL1 | -
(arm) | (8Z,11Z)-eicosadienoyl-CoA + AMP + PPi → pmet_HMR_0301 | cytosol | - | ACSL4 or ACSBG1 or ACSL3 or ACSL1 | -
(No1) | 0.00023148 prot_O60488 [extracellular] + pmet_HMR_0301 [cytosol] → 8,11-eicosadienoic acid [cytosol] + ATP [cytosol] + CoA [cytosol] | several | - | ACSL4 | -
(reversible) (arm) | 8,11-eicosadienoic acid + ATP + CoA → pmet_HMR_0301_REV | cytosol | - | ACSL4 or ACSBG1 or ACSL3 or ACSL1 | -
(reversible) (No1) | 0.0095785 prot_O60488 [extracellular] + pmet_HMR_0301_REV [cytosol] → (8Z,11Z)-eicosadienoyl-CoA [cytosol] + AMP [cytosol] + PPi [cytosol] | several | - | ACSL4 | -
(reversible) (No2) | 0.0095785 prot_Q96GR2 [extracellular] + pmet_HMR_0301_REV [cytosol] → (8Z,11Z)-eicosadienoyl-CoA [cytosol] + AMP [cytosol] + PPi [cytosol] | several | - | ACSBG1 | -
(reversible) (No3) | 0.0095785 prot_O95573 [extracellular] + pmet_HMR_0301_REV [cytosol] → (8Z,11Z)-eicosadienoyl-CoA [cytosol] + AMP [cytosol] + PPi [cytosol] | several | - | ACSL3 | -
(reversible) (No4) | 0.0095785 prot_P33121 [extracellular] + pmet_HMR_0301_REV [cytosol] → (8Z,11Z)-eicosadienoyl-CoA [cytosol] + AMP [cytosol] + PPi [cytosol] | several | - | ACSL1 | -
(No2) | 0.00023148 prot_Q96GR2 [extracellular] + pmet_HMR_0301 [cytosol] → 8,11-eicosadienoic acid [cytosol] + ATP [cytosol] + CoA [cytosol] | several | - | ACSBG1 | -
(No3) | 0.00023148 prot_O95573 [extracellular] + pmet_HMR_0301 [cytosol] → 8,11-eicosadienoic acid [cytosol] + ATP [cytosol] + CoA [cytosol] | several | - | ACSL3 | -
(No4) | 0.00023148 prot_P33121 [extracellular] + pmet_HMR_0301 [cytosol] → 8,11-eicosadienoic acid [cytosol] + ATP [cytosol] + CoA [cytosol] | several | - | ACSL1 | -
(arm) | (5Z,8Z,11Z)-eicosatrienoyl-CoA + AMP + PPi → pmet_HMR_0305 | cytosol | - | ACSL4 or ACSBG1 or ACSL3 or ACSL1 | -
(No1) | 0.00023148 prot_O60488 [extracellular] + pmet_HMR_0305 [cytosol] → ATP [cytosol] + CoA [cytosol] + mead acid [cytosol] | several | - | ACSL4 | -
(reversible) (arm) | ATP + CoA + mead acid → pmet_HMR_0305_REV | cytosol | - | ACSL4 or ACSBG1 or ACSL3 or ACSL1 | -
(reversible) (No1) | 0.0095785 prot_O60488 [extracellular] + pmet_HMR_0305_REV [cytosol] → (5Z,8Z,11Z)-eicosatrienoyl-CoA [cytosol] + AMP [cytosol] + PPi [cytosol] | several | - | ACSL4 | -
(reversible) (No2) | 0.0095785 prot_Q96GR2 [extracellular] + pmet_HMR_0305_REV [cytosol] → (5Z,8Z,11Z)-eicosatrienoyl-CoA [cytosol] + AMP [cytosol] + PPi [cytosol] | several | - | ACSBG1 | -
(reversible) (No3) | 0.0095785 prot_O95573 [extracellular] + pmet_HMR_0305_REV [cytosol] → (5Z,8Z,11Z)-eicosatrienoyl-CoA [cytosol] + AMP [cytosol] + PPi [cytosol] | several | - | ACSL3 | -
(reversible) (No4) | 0.0095785 prot_P33121 [extracellular] + pmet_HMR_0305_REV [cytosol] → (5Z,8Z,11Z)-eicosatrienoyl-CoA [cytosol] + AMP [cytosol] + PPi [cytosol] | several | - | ACSL1 | -
(No2) | 0.00023148 prot_Q96GR2 [extracellular] + pmet_HMR_0305 [cytosol] → ATP [cytosol] + CoA [cytosol] + mead acid [cytosol] | several | - | ACSBG1 | -
(No3) | 0.00023148 prot_O95573 [extracellular] + pmet_HMR_0305 [cytosol] → ATP [cytosol] + CoA [cytosol] + mead acid [cytosol] | several | - | ACSL3 | -
(No4) | 0.00023148 prot_P33121 [extracellular] + pmet_HMR_0305 [cytosol] → ATP [cytosol] + CoA [cytosol] + mead acid [cytosol] | several | - | ACSL1 | -
(arm) | AMP + heneicosanoyl-CoA + PPi → pmet_HMR_0309 | cytosol | - | ACSL4 or ACSBG1 or ACSL3 or ACSL1 | -
(No1) | 0.00023148 prot_O60488 [extracellular] + pmet_HMR_0309 [cytosol] → ATP [cytosol] + CoA [cytosol] + henicosanoic acid [cytosol] | several | - | ACSL4 | -
(reversible) (arm) | ATP + CoA + henicosanoic acid → pmet_HMR_0309_REV | cytosol | - | ACSL4 or ACSBG1 or ACSL3 or ACSL1 | -
(reversible) (No1) | 0.0095785 prot_O60488 [extracellular] + pmet_HMR_0309_REV [cytosol] → AMP [cytosol] + heneicosanoyl-CoA [cytosol] + PPi [cytosol] | several | - | ACSL4 | -
(reversible) (No2) | 0.0095785 prot_Q96GR2 [extracellular] + pmet_HMR_0309_REV [cytosol] → AMP [cytosol] + heneicosanoyl-CoA [cytosol] + PPi [cytosol] | several | - | ACSBG1 | -
(reversible) (No3) | 0.0095785 prot_O95573 [extracellular] + pmet_HMR_0309_REV [cytosol] → AMP [cytosol] + heneicosanoyl-CoA [cytosol] + PPi [cytosol] | several | - | ACSL3 | -
(reversible) (No4) | 0.0095785 prot_P33121 [extracellular] + pmet_HMR_0309_REV [cytosol] → AMP [cytosol] + heneicosanoyl-CoA [cytosol] + PPi [cytosol] | several | - | ACSL1 | -
(No2) | 0.00023148 prot_Q96GR2 [extracellular] + pmet_HMR_0309 [cytosol] → ATP [cytosol] + CoA [cytosol] + henicosanoic acid [cytosol] | several | - | ACSBG1 | -
(No3) | 0.00023148 prot_O95573 [extracellular] + pmet_HMR_0309 [cytosol] → ATP [cytosol] + CoA [cytosol] + henicosanoic acid [cytosol] | several | - | ACSL3 | -
(No4) | 0.00023148 prot_P33121 [extracellular] + pmet_HMR_0309 [cytosol] → ATP [cytosol] + CoA [cytosol] + henicosanoic acid [cytosol] | several | - | ACSL1 | -
(arm) | AMP + docosanoyl-CoA + PPi → pmet_HMR_0313 | cytosol | - | ACSL4 or ACSBG1 or ACSL3 or ACSL1 | -
(No1) | 0.00023148 prot_O60488 [extracellular] + pmet_HMR_0313 [cytosol] → ATP [cytosol] + behenic acid [cytosol] + CoA [cytosol] | several | - | ACSL4 | -
(reversible) (arm) | ATP + behenic acid + CoA → pmet_HMR_0313_REV | cytosol | - | ACSL4 or ACSBG1 or ACSL3 or ACSL1 | -
(reversible) (No1) | 0.0095785 prot_O60488 [extracellular] + pmet_HMR_0313_REV [cytosol] → AMP [cytosol] + docosanoyl-CoA [cytosol] + PPi [cytosol] | several | - | ACSL4 | -
(reversible) (No2) | 0.0095785 prot_Q96GR2 [extracellular] + pmet_HMR_0313_REV [cytosol] → AMP [cytosol] + docosanoyl-CoA [cytosol] + PPi [cytosol] | several | - | ACSBG1 | -
(reversible) (No3) | 0.0095785 prot_O95573 [extracellular] + pmet_HMR_0313_REV [cytosol] → AMP [cytosol] + docosanoyl-CoA [cytosol] + PPi [cytosol] | several | - | ACSL3 | -
(reversible) (No4) | 0.0095785 prot_P33121 [extracellular] + pmet_HMR_0313_REV [cytosol] → AMP [cytosol] + docosanoyl-CoA [cytosol] + PPi [cytosol] | several | - | ACSL1 | -
(No2) | 0.00023148 prot_Q96GR2 [extracellular] + pmet_HMR_0313 [cytosol] → ATP [cytosol] + behenic acid [cytosol] + CoA [cytosol] | several | - | ACSBG1 | -
(No3) | 0.00023148 prot_O95573 [extracellular] + pmet_HMR_0313 [cytosol] → ATP [cytosol] + behenic acid [cytosol] + CoA [cytosol] | several | - | ACSL3 | -
(No4) | 0.00023148 prot_P33121 [extracellular] + pmet_HMR_0313 [cytosol] → ATP [cytosol] + behenic acid [cytosol] + CoA [cytosol] | several | - | ACSL1 | -
(arm) | (13Z)-docosenoyl-CoA + AMP + PPi → pmet_HMR_0319 | cytosol | - | ACSL4 or ACSBG1 or ACSL3 or ACSL1 | -
(No1) | 0.00023148 prot_O60488 [extracellular] + pmet_HMR_0319 [cytosol] → ATP [cytosol] + cis-erucic acid [cytosol] + CoA [cytosol] | several | - | ACSL4 | -
(reversible) (arm) | ATP + cis-erucic acid + CoA → pmet_HMR_0319_REV | cytosol | - | ACSL4 or ACSBG1 or ACSL3 or ACSL1 | -
(reversible) (No1) | 0.0095785 prot_O60488 [extracellular] + pmet_HMR_0319_REV [cytosol] → (13Z)-docosenoyl-CoA [cytosol] + AMP [cytosol] + PPi [cytosol] | several | - | ACSL4 | -
(reversible) (No2) | 0.0095785 prot_Q96GR2 [extracellular] + pmet_HMR_0319_REV [cytosol] → (13Z)-docosenoyl-CoA [cytosol] + AMP [cytosol] + PPi [cytosol] | several | - | ACSBG1 | -
(reversible) (No3) | 0.0095785 prot_O95573 [extracellular] + pmet_HMR_0319_REV [cytosol] → (13Z)-docosenoyl-CoA [cytosol] + AMP [cytosol] + PPi [cytosol] | several | - | ACSL3 | -
(reversible) (No4) | 0.0095785 prot_P33121 [extracellular] + pmet_HMR_0319_REV [cytosol] → (13Z)-docosenoyl-CoA [cytosol] + AMP [cytosol] + PPi [cytosol] | several | - | ACSL1 | -
(No2) | 0.00023148 prot_Q96GR2 [extracellular] + pmet_HMR_0319 [cytosol] → ATP [cytosol] + cis-erucic acid [cytosol] + CoA [cytosol] | several | - | ACSBG1 | -
(No3) | 0.00023148 prot_O95573 [extracellular] + pmet_HMR_0319 [cytosol] → ATP [cytosol] + cis-erucic acid [cytosol] + CoA [cytosol] | several | - | ACSL3 | -
(No4) | 0.00023148 prot_P33121 [extracellular] + pmet_HMR_0319 [cytosol] → ATP [cytosol] + cis-erucic acid [cytosol] + CoA [cytosol] | several | - | ACSL1 | -
(arm) | (11Z)-docosenoyl-CoA + AMP + PPi → pmet_HMR_0323 | cytosol | - | ACSL4 or ACSBG1 or ACSL3 or ACSL1 | -
(No1) | 0.00023148 prot_O60488 [extracellular] + pmet_HMR_0323 [cytosol] → ATP [cytosol] + cis-cetoleic acid [cytosol] + CoA [cytosol] | several | - | ACSL4 | -
(reversible) (arm) | ATP + cis-cetoleic acid + CoA → pmet_HMR_0323_REV | cytosol | - | ACSL4 or ACSBG1 or ACSL3 or ACSL1 | -
(reversible) (No1) | 0.0095785 prot_O60488 [extracellular] + pmet_HMR_0323_REV [cytosol] → (11Z)-docosenoyl-CoA [cytosol] + AMP [cytosol] + PPi [cytosol] | several | - | ACSL4 | -
(reversible) (No2) | 0.0095785 prot_Q96GR2 [extracellular] + pmet_HMR_0323_REV [cytosol] → (11Z)-docosenoyl-CoA [cytosol] + AMP [cytosol] + PPi [cytosol] | several | - | ACSBG1 | -
(reversible) (No3) | 0.0095785 prot_O95573 [extracellular] + pmet_HMR_0323_REV [cytosol] → (11Z)-docosenoyl-CoA [cytosol] + AMP [cytosol] + PPi [cytosol] | several | - | ACSL3 | -
(reversible) (No4) | 0.0095785 prot_P33121 [extracellular] + pmet_HMR_0323_REV [cytosol] → (11Z)-docosenoyl-CoA [cytosol] + AMP [cytosol] + PPi [cytosol] | several | - | ACSL1 | -
(No2) | 0.00023148 prot_Q96GR2 [extracellular] + pmet_HMR_0323 [cytosol] → ATP [cytosol] + cis-cetoleic acid [cytosol] + CoA [cytosol] | several | - | ACSBG1 | -
(No3) | 0.00023148 prot_O95573 [extracellular] + pmet_HMR_0323 [cytosol] → ATP [cytosol] + cis-cetoleic acid [cytosol] + CoA [cytosol] | several | - | ACSL3 | -
(No4) | 0.00023148 prot_P33121 [extracellular] + pmet_HMR_0323 [cytosol] → ATP [cytosol] + cis-cetoleic acid [cytosol] + CoA [cytosol] | several | - | ACSL1 | -
(arm) | AMP + PPi + tricosanoyl-CoA → pmet_HMR_0327 | cytosol | - | ACSL4 or ACSBG1 or ACSL3 or ACSL1 | -
(No1) | 0.00023148 prot_O60488 [extracellular] + pmet_HMR_0327 [cytosol] → ATP [cytosol] + CoA [cytosol] + tricosanoic acid [cytosol] | several | - | ACSL4 | -
(reversible) (arm) | ATP + CoA + tricosanoic acid → pmet_HMR_0327_REV | cytosol | - | ACSL4 or ACSBG1 or ACSL3 or ACSL1 | -
(reversible) (No1) | 0.0095785 prot_O60488 [extracellular] + pmet_HMR_0327_REV [cytosol] → AMP [cytosol] + PPi [cytosol] + tricosanoyl-CoA [cytosol] | several | - | ACSL4 | -
(reversible) (No2) | 0.0095785 prot_Q96GR2 [extracellular] + pmet_HMR_0327_REV [cytosol] → AMP [cytosol] + PPi [cytosol] + tricosanoyl-CoA [cytosol] | several | - | ACSBG1 | -
(reversible) (No3) | 0.0095785 prot_O95573 [extracellular] + pmet_HMR_0327_REV [cytosol] → AMP [cytosol] + PPi [cytosol] + tricosanoyl-CoA [cytosol] | several | - | ACSL3 | -
(reversible) (No4) | 0.0095785 prot_P33121 [extracellular] + pmet_HMR_0327_REV [cytosol] → AMP [cytosol] + PPi [cytosol] + tricosanoyl-CoA [cytosol] | several | - | ACSL1 | -
(No2) | 0.00023148 prot_Q96GR2 [extracellular] + pmet_HMR_0327 [cytosol] → ATP [cytosol] + CoA [cytosol] + tricosanoic acid [cytosol] | several | - | ACSBG1 | -
(No3) | 0.00023148 prot_O95573 [extracellular] + pmet_HMR_0327 [cytosol] → ATP [cytosol] + CoA [cytosol] + tricosanoic acid [cytosol] | several | - | ACSL3 | -
(No4) | 0.00023148 prot_P33121 [extracellular] + pmet_HMR_0327 [cytosol] → ATP [cytosol] + CoA [cytosol] + tricosanoic acid [cytosol] | several | - | ACSL1 | -
(arm) | AMP + PPi + tetracosanoyl-CoA → pmet_HMR_0331 | cytosol | - | ACSL4 or ACSBG1 or ACSL3 or ACSL1 | -
(No1) | 0.00023148 prot_O60488 [extracellular] + pmet_HMR_0331 [cytosol] → ATP [cytosol] + CoA [cytosol] + lignocerate [cytosol] | several | - | ACSL4 | -
(reversible) (arm) | ATP + CoA + lignocerate → pmet_HMR_0331_REV | cytosol | - | ACSL4 or ACSBG1 or ACSL3 or ACSL1 | -
(reversible) (No1) | 0.0095785 prot_O60488 [extracellular] + pmet_HMR_0331_REV [cytosol] → AMP [cytosol] + PPi [cytosol] + tetracosanoyl-CoA [cytosol] | several | - | ACSL4 | -
(reversible) (No2) | 0.0095785 prot_Q96GR2 [extracellular] + pmet_HMR_0331_REV [cytosol] → AMP [cytosol] + PPi [cytosol] + tetracosanoyl-CoA [cytosol] | several | - | ACSBG1 | -
(reversible) (No3) | 0.0095785 prot_O95573 [extracellular] + pmet_HMR_0331_REV [cytosol] → AMP [cytosol] + PPi [cytosol] + tetracosanoyl-CoA [cytosol] | several | - | ACSL3 | -
(reversible) (No4) | 0.0095785 prot_P33121 [extracellular] + pmet_HMR_0331_REV [cytosol] → AMP [cytosol] + PPi [cytosol] + tetracosanoyl-CoA [cytosol] | several | - | ACSL1 | -
(No2) | 0.00023148 prot_Q96GR2 [extracellular] + pmet_HMR_0331 [cytosol] → ATP [cytosol] + CoA [cytosol] + lignocerate [cytosol] | several | - | ACSBG1 | -
(No3) | 0.00023148 prot_O95573 [extracellular] + pmet_HMR_0331 [cytosol] → ATP [cytosol] + CoA [cytosol] + lignocerate [cytosol] | several | - | ACSL3 | -
(No4) | 0.00023148 prot_P33121 [extracellular] + pmet_HMR_0331 [cytosol] → ATP [cytosol] + CoA [cytosol] + lignocerate [cytosol] | several | - | ACSL1 | -
(arm) | (15Z)-tetracosenoyl-CoA + AMP + PPi → pmet_HMR_0337 | cytosol | - | ACSL4 or ACSBG1 or ACSL3 or ACSL1 | -
(No1) | 0.00023148 prot_O60488 [extracellular] + pmet_HMR_0337 [cytosol] → ATP [cytosol] + CoA [cytosol] + nervonic acid [cytosol] | several | - | ACSL4 | -
(reversible) (arm) | ATP + CoA + nervonic acid → pmet_HMR_0337_REV | cytosol | - | ACSL4 or ACSBG1 or ACSL3 or ACSL1 | -
(reversible) (No1) | 0.0095785 prot_O60488 [extracellular] + pmet_HMR_0337_REV [cytosol] → (15Z)-tetracosenoyl-CoA [cytosol] + AMP [cytosol] + PPi [cytosol] | several | - | ACSL4 | -
(reversible) (No2) | 0.0095785 prot_Q96GR2 [extracellular] + pmet_HMR_0337_REV [cytosol] → (15Z)-tetracosenoyl-CoA [cytosol] + AMP [cytosol] + PPi [cytosol] | several | - | ACSBG1 | -
(reversible) (No3) | 0.0095785 prot_O95573 [extracellular] + pmet_HMR_0337_REV [cytosol] → (15Z)-tetracosenoyl-CoA [cytosol] + AMP [cytosol] + PPi [cytosol] | several | - | ACSL3 | -
(reversible) (No4) | 0.0095785 prot_P33121 [extracellular] + pmet_HMR_0337_REV [cytosol] → (15Z)-tetracosenoyl-CoA [cytosol] + AMP [cytosol] + PPi [cytosol] | several | - | ACSL1 | -
(No2) | 0.00023148 prot_Q96GR2 [extracellular] + pmet_HMR_0337 [cytosol] → ATP [cytosol] + CoA [cytosol] + nervonic acid [cytosol] | several | - | ACSBG1 | -
(No3) | 0.00023148 prot_O95573 [extracellular] + pmet_HMR_0337 [cytosol] → ATP [cytosol] + CoA [cytosol] + nervonic acid [cytosol] | several | - | ACSL3 | -
(No4) | 0.00023148 prot_P33121 [extracellular] + pmet_HMR_0337 [cytosol] → ATP [cytosol] + CoA [cytosol] + nervonic acid [cytosol] | several | - | ACSL1 | -
(arm) | AMP + hexacosanoyl-CoA + PPi → pmet_HMR_0341 | cytosol | - | ACSL4 or ACSBG1 or ACSL3 or ACSL1 | -
(No1) | 0.00023148 prot_O60488 [extracellular] + pmet_HMR_0341 [cytosol] → ATP [cytosol] + cerotic acid [cytosol] + CoA [cytosol] | several | - | ACSL4 | -
(reversible) (arm) | ATP + cerotic acid + CoA → pmet_HMR_0341_REV | cytosol | - | ACSL4 or ACSBG1 or ACSL3 or ACSL1 | -
(reversible) (No1) | 0.0095785 prot_O60488 [extracellular] + pmet_HMR_0341_REV [cytosol] → AMP [cytosol] + hexacosanoyl-CoA [cytosol] + PPi [cytosol] | several | - | ACSL4 | -
(reversible) (No2) | 0.0095785 prot_Q96GR2 [extracellular] + pmet_HMR_0341_REV [cytosol] → AMP [cytosol] + hexacosanoyl-CoA [cytosol] + PPi [cytosol] | several | - | ACSBG1 | -
(reversible) (No3) | 0.0095785 prot_O95573 [extracellular] + pmet_HMR_0341_REV [cytosol] → AMP [cytosol] + hexacosanoyl-CoA [cytosol] + PPi [cytosol] | several | - | ACSL3 | -
(reversible) (No4) | 0.0095785 prot_P33121 [extracellular] + pmet_HMR_0341_REV [cytosol] → AMP [cytosol] + hexacosanoyl-CoA [cytosol] + PPi [cytosol] | several | - | ACSL1 | -
(No2) | 0.00023148 prot_Q96GR2 [extracellular] + pmet_HMR_0341 [cytosol] → ATP [cytosol] + cerotic acid [cytosol] + CoA [cytosol] | several | - | ACSBG1 | -
(No3) | 0.00023148 prot_O95573 [extracellular] + pmet_HMR_0341 [cytosol] → ATP [cytosol] + cerotic acid [cytosol] + CoA [cytosol] | several | - | ACSL3 | -
(No4) | 0.00023148 prot_P33121 [extracellular] + pmet_HMR_0341 [cytosol] → ATP [cytosol] + cerotic acid [cytosol] + CoA [cytosol] | several | - | ACSL1 | -
(arm) | AMP + hexacosenoyl-CoA + PPi → pmet_HMR_0345 | cytosol | - | ACSL4 or ACSBG1 or ACSL3 or ACSL1 | -
(No1) | 0.00023148 prot_O60488 [extracellular] + pmet_HMR_0345 [cytosol] → ATP [cytosol] + CoA [cytosol] + ximenic acid [cytosol] | several | - | ACSL4 | -
(reversible) (arm) | ATP + CoA + ximenic acid → pmet_HMR_0345_REV | cytosol | - | ACSL4 or ACSBG1 or ACSL3 or ACSL1 | -
(reversible) (No1) | 0.0095785 prot_O60488 [extracellular] + pmet_HMR_0345_REV [cytosol] → AMP [cytosol] + hexacosenoyl-CoA [cytosol] + PPi [cytosol] | several | - | ACSL4 | -
(reversible) (No2) | 0.0095785 prot_Q96GR2 [extracellular] + pmet_HMR_0345_REV [cytosol] → AMP [cytosol] + hexacosenoyl-CoA [cytosol] + PPi [cytosol] | several | - | ACSBG1 | -
(reversible) (No3) | 0.0095785 prot_O95573 [extracellular] + pmet_HMR_0345_REV [cytosol] → AMP [cytosol] + hexacosenoyl-CoA [cytosol] + PPi [cytosol] | several | - | ACSL3 | -
(reversible) (No4) | 0.0095785 prot_P33121 [extracellular] + pmet_HMR_0345_REV [cytosol] → AMP [cytosol] + hexacosenoyl-CoA [cytosol] + PPi [cytosol] | several | - | ACSL1 | -
(No2) | 0.00023148 prot_Q96GR2 [extracellular] + pmet_HMR_0345 [cytosol] → ATP [cytosol] + CoA [cytosol] + ximenic acid [cytosol] | several | - | ACSBG1 | -
(No3) | 0.00023148 prot_O95573 [extracellular] + pmet_HMR_0345 [cytosol] → ATP [cytosol] + CoA [cytosol] + ximenic acid [cytosol] | several | - | ACSL3 | -
(No4) | 0.00023148 prot_P33121 [extracellular] + pmet_HMR_0345 [cytosol] → ATP [cytosol] + CoA [cytosol] + ximenic acid [cytosol] | several | - | ACSL1 | -
(arm) | AMP + linolenoyl-CoA + PPi → pmet_HMR_0349 | cytosol | - | ACSL4 or ACSBG1 or ACSL3 or ACSL1 | -
(No1) | 0.00023148 prot_O60488 [extracellular] + pmet_HMR_0349 [cytosol] → ATP [cytosol] + CoA [cytosol] + linolenate [cytosol] | several | - | ACSL4 | -
(reversible) (arm) | ATP + CoA + linolenate → pmet_HMR_0349_REV | cytosol | - | ACSL4 or ACSBG1 or ACSL3 or ACSL1 | -
(reversible) (No1) | 0.0095785 prot_O60488 [extracellular] + pmet_HMR_0349_REV [cytosol] → AMP [cytosol] + linolenoyl-CoA [cytosol] + PPi [cytosol] | several | - | ACSL4 | -
(reversible) (No2) | 0.0095785 prot_Q96GR2 [extracellular] + pmet_HMR_0349_REV [cytosol] → AMP [cytosol] + linolenoyl-CoA [cytosol] + PPi [cytosol] | several | - | ACSBG1 | -
(reversible) (No3) | 0.0095785 prot_O95573 [extracellular] + pmet_HMR_0349_REV [cytosol] → AMP [cytosol] + linolenoyl-CoA [cytosol] + PPi [cytosol] | several | - | ACSL3 | -
(reversible) (No4) | 0.0095785 prot_P33121 [extracellular] + pmet_HMR_0349_REV [cytosol] → AMP [cytosol] + linolenoyl-CoA [cytosol] + PPi [cytosol] | several | - | ACSL1 | -
(No2) | 0.00023148 prot_Q96GR2 [extracellular] + pmet_HMR_0349 [cytosol] → ATP [cytosol] + CoA [cytosol] + linolenate [cytosol] | several | - | ACSBG1 | -
(No3) | 0.00023148 prot_O95573 [extracellular] + pmet_HMR_0349 [cytosol] → ATP [cytosol] + CoA [cytosol] + linolenate [cytosol] | several | - | ACSL3 | -
(No4) | 0.00023148 prot_P33121 [extracellular] + pmet_HMR_0349 [cytosol] → ATP [cytosol] + CoA [cytosol] + linolenate [cytosol] | several | - | ACSL1 | -
(arm) | (6Z,9Z,12Z,15Z)-octadecatetraenoyl-CoA + AMP + PPi → pmet_HMR_0353 | cytosol | - | ACSL4 or ACSBG1 or ACSL3 or ACSL1 | -
(No1) | 0.00023148 prot_O60488 [extracellular] + pmet_HMR_0353 [cytosol] → ATP [cytosol] + CoA [cytosol] + stearidonic acid [cytosol] | several | - | ACSL4 | -
(reversible) (arm) | ATP + CoA + stearidonic acid → pmet_HMR_0353_REV | cytosol | - | ACSL4 or ACSBG1 or ACSL3 or ACSL1 | -
(reversible) (No1) | 0.0095785 prot_O60488 [extracellular] + pmet_HMR_0353_REV [cytosol] → (6Z,9Z,12Z,15Z)-octadecatetraenoyl-CoA [cytosol] + AMP [cytosol] + PPi [cytosol] | several | - | ACSL4 | -
(reversible) (No2) | 0.0095785 prot_Q96GR2 [extracellular] + pmet_HMR_0353_REV [cytosol] → (6Z,9Z,12Z,15Z)-octadecatetraenoyl-CoA [cytosol] + AMP [cytosol] + PPi [cytosol] | several | - | ACSBG1 | -
(reversible) (No3) | 0.0095785 prot_O95573 [extracellular] + pmet_HMR_0353_REV [cytosol] → (6Z,9Z,12Z,15Z)-octadecatetraenoyl-CoA [cytosol] + AMP [cytosol] + PPi [cytosol] | several | - | ACSL3 | -
(reversible) (No4) | 0.0095785 prot_P33121 [extracellular] + pmet_HMR_0353_REV [cytosol] → (6Z,9Z,12Z,15Z)-octadecatetraenoyl-CoA [cytosol] + AMP [cytosol] + PPi [cytosol] | several | - | ACSL1 | -
(No2) | 0.00023148 prot_Q96GR2 [extracellular] + pmet_HMR_0353 [cytosol] → ATP [cytosol] + CoA [cytosol] + stearidonic acid [cytosol] | several | - | ACSBG1 | -
(No3) | 0.00023148 prot_O95573 [extracellular] + pmet_HMR_0353 [cytosol] → ATP [cytosol] + CoA [cytosol] + stearidonic acid [cytosol] | several | - | ACSL3 | -
(No4) | 0.00023148 prot_P33121 [extracellular] + pmet_HMR_0353 [cytosol] → ATP [cytosol] + CoA [cytosol] + stearidonic acid [cytosol] | several | - | ACSL1 | -
(arm) | (8Z,11Z,14Z,17Z)-eicosatetraenoyl-CoA + AMP + PPi → pmet_HMR_0357 | cytosol | - | ACSL4 or ACSBG1 or ACSL3 or ACSL1 | -
(No1) | 0.00023148 prot_O60488 [extracellular] + pmet_HMR_0357 [cytosol] → ATP [cytosol] + CoA [cytosol] + omega-3-arachidonic acid [cytosol] | several | - | ACSL4 | -
(reversible) (arm) | ATP + CoA + omega-3-arachidonic acid → pmet_HMR_0357_REV | cytosol | - | ACSL4 or ACSBG1 or ACSL3 or ACSL1 | -
(reversible) (No1) | 0.0095785 prot_O60488 [extracellular] + pmet_HMR_0357_REV [cytosol] → (8Z,11Z,14Z,17Z)-eicosatetraenoyl-CoA [cytosol] + AMP [cytosol] + PPi [cytosol] | several | - | ACSL4 | -
(reversible) (No2) | 0.0095785 prot_Q96GR2 [extracellular] + pmet_HMR_0357_REV [cytosol] → (8Z,11Z,14Z,17Z)-eicosatetraenoyl-CoA [cytosol] + AMP [cytosol] + PPi [cytosol] | several | - | ACSBG1 | -
(reversible) (No3) | 0.0095785 prot_O95573 [extracellular] + pmet_HMR_0357_REV [cytosol] → (8Z,11Z,14Z,17Z)-eicosatetraenoyl-CoA [cytosol] + AMP [cytosol] + PPi [cytosol] | several | - | ACSL3 | -
(reversible) (No4) | 0.0095785 prot_P33121 [extracellular] + pmet_HMR_0357_REV [cytosol] → (8Z,11Z,14Z,17Z)-eicosatetraenoyl-CoA [cytosol] + AMP [cytosol] + PPi [cytosol] | several | - | ACSL1 | -
(No2) | 0.00023148 prot_Q96GR2 [extracellular] + pmet_HMR_0357 [cytosol] → ATP [cytosol] + CoA [cytosol] + omega-3-arachidonic acid [cytosol] | several | - | ACSBG1 | -
(No3) | 0.00023148 prot_O95573 [extracellular] + pmet_HMR_0357 [cytosol] → ATP [cytosol] + CoA [cytosol] + omega-3-arachidonic acid [cytosol] | several | - | ACSL3 | -
(No4) | 0.00023148 prot_P33121 [extracellular] + pmet_HMR_0357 [cytosol] → ATP [cytosol] + CoA [cytosol] + omega-3-arachidonic acid [cytosol] | several | - | ACSL1 | -
(arm) | (5Z,8Z,11Z,14Z,17Z)-eicosapentaenoyl-CoA + AMP + PPi → pmet_HMR_0361 | cytosol | - | ACSL4 or ACSBG1 or ACSL3 or ACSL1 | -
(No1) | 0.00023148 prot_O60488 [extracellular] + pmet_HMR_0361 [cytosol] → ATP [cytosol] + CoA [cytosol] + EPA [cytosol] | several | - | ACSL4 | -
(reversible) (arm) | ATP + CoA + EPA → pmet_HMR_0361_REV | cytosol | - | ACSL4 or ACSBG1 or ACSL3 or ACSL1 | -
(reversible) (No1) | 0.0095785 prot_O60488 [extracellular] + pmet_HMR_0361_REV [cytosol] → (5Z,8Z,11Z,14Z,17Z)-eicosapentaenoyl-CoA [cytosol] + AMP [cytosol] + PPi [cytosol] | several | - | ACSL4 | -
(reversible) (No2) | 0.0095785 prot_Q96GR2 [extracellular] + pmet_HMR_0361_REV [cytosol] → (5Z,8Z,11Z,14Z,17Z)-eicosapentaenoyl-CoA [cytosol] + AMP [cytosol] + PPi [cytosol] | several | - | ACSBG1 | -
(reversible) (No3) | 0.0095785 prot_O95573 [extracellular] + pmet_HMR_0361_REV [cytosol] → (5Z,8Z,11Z,14Z,17Z)-eicosapentaenoyl-CoA [cytosol] + AMP [cytosol] + PPi [cytosol] | several | - | ACSL3 | -
(reversible) (No4) | 0.0095785 prot_P33121 [extracellular] + pmet_HMR_0361_REV [cytosol] → (5Z,8Z,11Z,14Z,17Z)-eicosapentaenoyl-CoA [cytosol] + AMP [cytosol] + PPi [cytosol] | several | - | ACSL1 | -
(No2) | 0.00023148 prot_Q96GR2 [extracellular] + pmet_HMR_0361 [cytosol] → ATP [cytosol] + CoA [cytosol] + EPA [cytosol] | several | - | ACSBG1 | -
(No3) | 0.00023148 prot_O95573 [extracellular] + pmet_HMR_0361 [cytosol] → ATP [cytosol] + CoA [cytosol] + EPA [cytosol] | several | - | ACSL3 | -
(No4) | 0.00023148 prot_P33121 [extracellular] + pmet_HMR_0361 [cytosol] → ATP [cytosol] + CoA [cytosol] + EPA [cytosol] | several | - | ACSL1 | -
(arm) | (7Z,10Z,13Z,16Z,19Z)-docosapentaenoyl-CoA + AMP + PPi → pmet_HMR_0365 | cytosol | - | ACSL4 or ACSBG1 or ACSL3 or ACSL1 | -
(No1) | 0.00023148 prot_O60488 [extracellular] + pmet_HMR_0365 [cytosol] → ATP [cytosol] + CoA [cytosol] + DPA [cytosol] | several | - | ACSL4 | -
(reversible) (arm) | ATP + CoA + DPA → pmet_HMR_0365_REV | cytosol | - | ACSL4 or ACSBG1 or ACSL3 or ACSL1 | -